Benzoxazinoid biosynthesis in Chlamydia trachomatis L1/1322/p2
Subsystem of Path2Models BMID000000142768, a genome-scale metabolic model of Chlamydia trachomatis L1/1322/p2. It holds 1 reaction and 2 genes.
The model assigns no subsystems; reactions are grouped by the KEGG pathway of their KEGG reaction, so a group may be only a fragment of its pathway. Arrows are two-way because the pipeline did not curate directions.

reaction | equation | compartment | EC | gene rule | PMID
MNXR5141_i: (1S,2R)-1-C-(indol-3-yl)glycerol 3-phosphate D-glyceraldehyde-3-phosphate-lyase | indole + D-glyceraldehyde 3-phosphate <-> (1S,2R)-1-C-(indol-3-yl)glycerol 3-phosphate(2-) | intracellular | 4.1.2.8, 4.2.1.20 | L11322_00172 or MetaCyc_GJU4_176_MONOMER | -